Cofactor and Prosthetic Group Biosynthesis in Escherichia coli str. K-12 substr. MG1655
Subsystem of MG1655_limonene (neilswainston/subliminal), a genome-scale metabolic model of Escherichia coli str. K-12 substr. MG1655. It holds 162 reactions and 139 genes.
The model file names no subsystems; reactions are grouped by the subsystem or pathway that their identifiers have in BiGG, VMH, KEGG or MetaCyc, so a group may be only a fragment of its pathway.

1. Acyl-carrier protein synthase, EC 2.7.8.7
   Apoprotein + CoA → Acyl carrier protein + H+ + Adenosine 3',5'-bisphosphate  (cytosol)
   Genes: acpS [b2563] or acpT [b3475]

2. 4-amino-4-deoxychorismate synthase, EC 2.6.1.85
   Chorismate + L-Glutamine → 4-amino-4-deoxychorismate + L-Glutamate  (cytosol)
   Genes: pabA [b3360] and pabB [b1812]

3. 4-aminobenzoate synthase, EC 4.1.3.38
   4-amino-4-deoxychorismate → 4-Aminobenzoate + H+ + Pyruvate  (cytosol)
   Genes: pabC [b1096]

4. Dihydropteroate synthase, EC 2.5.1.15
   4-Aminobenzoate + 6-hydroxymethyl-dihydropterin pyrophosphate → Dihydropteroate + Diphosphate  (cytosol)
   Genes: folP [b3177]

5. Dihydrofolate synthase, EC 6.3.2.12, 6.3.2.17
   ATP + Dihydropteroate + L-Glutamate → ADP + 7,8-Dihydrofolate + H+ + Phosphate  (cytosol)
   Genes: folC [b2315]

6. Dihydrofolate reductase, EC 1.5.1.3
   7,8-Dihydrofolate + H+ + NADPH ⇌ NADP+ + 5,6,7,8-Tetrahydrofolate  (cytosol)
   Genes: folA [b0048] or folM [b1606]

7. 1-deoxy-D-xylulose 5-phosphate synthase, EC 2.2.1.7
   Glyceraldehyde 3-phosphate + H+ + Pyruvate → CO2 + 1-deoxy-D-xylulose 5-phosphate  (cytosol)
   Genes: dxs [b0420]

8. 1-deoxy-D-xylulose reductoisomerase, EC 1.1.1.267
   1-deoxy-D-xylulose 5-phosphate + H+ + NADPH → 2-C-methyl-D-erythritol 4-phosphate + NADP+  (cytosol)
   Genes: dxr [b0173]

9. 2-C-methyl-D-erythritol 4-phosphate cytidylyltransferase, EC 2.7.7.60
   2-C-methyl-D-erythritol 4-phosphate + CTP + H+ → 4-(cytidine 5'-diphospho)-2-C-methyl-D-erythritol + Diphosphate  (cytosol)
   Genes: ispD [b2747]

10. 4-(cytidine 5'-diphospho)-2-C-methyl-D-erythritol kinase, EC 2.7.1.148
   4-(cytidine 5'-diphospho)-2-C-methyl-D-erythritol + ATP → 2-phospho-4-(cytidine 5'-diphospho)-2-C-methyl-D-erythritol + ADP + H+  (cytosol)
   Genes: ispE [b1208]

11. 2-C-methyl-D-erythritol 2,4-cyclodiphosphate synthase, EC 4.6.1.12
   2-phospho-4-(cytidine 5'-diphospho)-2-C-methyl-D-erythritol → 2-C-methyl-D-erythritol 2,4-cyclodiphosphate + CMP  (cytosol)
   Genes: ispF [b2746]

12. 2C-methyl-D-erythritol 2,4 cyclodiphosphate dehydratase
   2-C-methyl-D-erythritol 2,4-cyclodiphosphate + NADH → 1-hydroxy-2-methyl-2-(E)-butenyl 4-diphosphate + H2O + NAD+  (cytosol)
   Genes: ispG [b2515]

13. 1-hydroxy-2-methyl-2-(E)-butenyl 4-diphosphate reductase (dmpp), EC 1.17.1.2
   1-hydroxy-2-methyl-2-(E)-butenyl 4-diphosphate + H+ + NADH → Dimethylallyl diphosphate + H2O + NAD+  (cytosol)
   Genes: ispH [b0029]

14. Dimethylallyltranstransferase, EC 2.5.1.1
   Dimethylallyl diphosphate + Isopentenyl diphosphate → Geranyl diphosphate + Diphosphate  (cytosol)
   Genes: ispA [b0421]

15. Geranyltranstransferase, EC 2.5.1.10
   Geranyl diphosphate + Isopentenyl diphosphate → Farnesyl diphosphate + Diphosphate  (cytosol)
   Genes: ispA [b0421]

16. Heme O synthase, EC 2.5.1.-
   Farnesyl diphosphate + H2O + Protoheme → Heme O + Diphosphate  (cytosol)
   Genes: cyoE [b0428]

17. Octaprenyl pyrophosphate synthase, EC 2.5.1.90
   Farnesyl diphosphate + 5 Isopentenyl diphosphate → All-trans-Octaprenyl diphosphate + 5 Diphosphate  (cytosol)
   Genes: ispB [b3187]

18. 1,4-dihydroxy-2-naphthoate octaprenyltransferase, EC 2.5.1.74
   1,4-Dihydroxy-2-naphthoate + H+ + All-trans-Octaprenyl diphosphate → 2-Demethylmenaquinol 8 + CO2 + Diphosphate  (cytosol)
   Genes: menA [b3930]

19. S-adenosylmethione:2-demthylmenaquinole methyltransferase (menaquinone 8), EC 2.1.1.163
   2-Demethylmenaquinol 8 + S-Adenosyl-L-methionine → S-Adenosyl-L-homocysteine + H+ + Menaquinol 8  (cytosol)
   Genes: ubiE [b3833]

20. Hydroxybenzoate octaprenyltransferase, EC 2.5.1.39
   4-Hydroxybenzoate + All-trans-Octaprenyl diphosphate → 3-Octaprenyl-4-hydroxybenzoate + Diphosphate  (cytosol)
   Genes: ubiA [b4040]

21. Octaprenyl-hydroxybenzoate decarboxylase, EC 4.1.1.98
   3-Octaprenyl-4-hydroxybenzoate + H+ → 2-Octaprenylphenol + CO2  (cytosol)
   Genes: ubiD [b3843] or ubiX [b2311]

22. 2-Octaprenylphenol hydroxylase
   2-Octaprenylphenol + 0.5 O2 → 2-Octaprenyl-6-hydroxyphenol  (cytosol)
   Genes: ubiB [b3835]

23. 2-octaprenyl-6-hydroxyphenol methylase, EC 2.1.1.222
   2-Octaprenyl-6-hydroxyphenol + S-Adenosyl-L-methionine → 2-Octaprenyl-6-methoxyphenol + S-Adenosyl-L-homocysteine + H+  (cytosol)
   Genes: ubiG [b2232]

24. 2-octaprenyl-6-methoxyphenol hydroxylase
   2-Octaprenyl-6-methoxyphenol + 0.5 O2 → 2-Octaprenyl-6-methoxy-1,4-benzoquinol  (cytosol)
   Genes: ubiH [b2907]

25. 2-Octaprenyl-6-methoxy-benzoquinol methylase, EC 2.1.1.201
   2-Octaprenyl-6-methoxy-1,4-benzoquinol + S-Adenosyl-L-methionine → 2-Octaprenyl-3-methyl-6-methoxy- 1,4-benzoquinol + S-Adenosyl-L-homocysteine + H+  (cytosol)
   Genes: ubiE [b3833]

26. 2-Octaprenyl-3-methyl-6-methoxy-1,4-benzoquinol hydroxylase
   2-Octaprenyl-3-methyl-6-methoxy- 1,4-benzoquinol + 0.5 O2 → 2-Octaprenyl-3-methyl-5-hydroxy-6-methoxy-1,4-benzoquinol  (cytosol)
   Genes: ubiF [b0662]

27. 3-Dimethylubiquinonol 3-methyltransferase, EC 2.1.1.64
   2-Octaprenyl-3-methyl-5-hydroxy-6-methoxy-1,4-benzoquinol + S-Adenosyl-L-methionine → S-Adenosyl-L-homocysteine + H+ + Ubiquinol-8  (cytosol)
   Genes: ubiG [b2232]

28. 2-Octaprenyl-3-methyl-6-methoxy-1,4-benzoquinol hydroxylase (anaerobic)
   2-Octaprenyl-3-methyl-6-methoxy- 1,4-benzoquinol + 2 ATP + 3 H2O + NAD+ → 2-Octaprenyl-3-methyl-5-hydroxy-6-methoxy-1,4-benzoquinol + 2 ADP + 3 H+ + NADH + 2 Phosphate  (cytosol)

29. 2-octaprenyl-6-methoxyphenol hydroxylase (anaerobic)
   2-Octaprenyl-6-methoxyphenol + 2 ATP + 3 H2O + NAD+ → 2-Octaprenyl-6-methoxy-1,4-benzoquinol + 2 ADP + 3 H+ + NADH + 2 Phosphate  (cytosol)

30. 2-Octaprenylphenol hydroxylase (anaerobic)
   2-Octaprenylphenol + 2 ATP + 3 H2O + NAD+ → 2-Octaprenyl-6-hydroxyphenol + 2 ADP + 3 H+ + NADH + 2 Phosphate  (cytosol)

31. Undecaprenyl diphosphate synthase, EC 2.5.1, 2.5.1.31, 2.5.1.
   Farnesyl diphosphate + 8 Isopentenyl diphosphate → 8 Diphosphate + Undecaprenyl diphosphate  (cytosol)
   Genes: ispU [b0174]

32. Isopentenyl-diphosphate D-isomerase, EC 5.3.3.2
   Isopentenyl diphosphate ⇌ Dimethylallyl diphosphate  (cytosol)
   Genes: idi [b2889]

33. 1-hydroxy-2-methyl-2-(E)-butenyl 4-diphosphate reductase (ipdp), EC 1.17.1.2
   1-hydroxy-2-methyl-2-(E)-butenyl 4-diphosphate + H+ + NADH → H2O + Isopentenyl diphosphate + NAD+  (cytosol)
   Genes: ispH [b0029]

34. Pyridoxine 5'-phosphate synthase
   1-deoxy-D-xylulose 5-phosphate + NAD+ + O-Phospho-4-hydroxy-L-threonine → CO2 + 2 H2O + H+ + NADH + Pyridoxine 5'-phosphate + Phosphate  (cytosol)
   Genes: pdxJ [b2564] and pdxA [b0052]

35. Pyridoxine 5'-phosphate oxidase (anaerboic
   NAD+ + Pyridoxine 5'-phosphate → H+ + NADH + Pyridoxal 5'-phosphate  (cytosol)

36. D-alanine transaminase
   D-Alanine + Pyridoxal 5'-phosphate → Pyridoxamine 5'-phosphate + Pyruvate  (cytosol)
   Genes: glyA [b2551] or ltaE [b0870]

37. Hypothetical enyme, EC 3.1.3.74
   H2O + Pyridoxamine 5'-phosphate → Phosphate + Pyridoxamine  (cytosol)

38. Pyridoxamine kinase, EC 2.7.1.35
   ATP + Pyridoxamine → ADP + H+ + Pyridoxamine 5'-phosphate  (cytosol)
   Genes: pdxK [b2418]

39. Pyridoxamine 5'-phosphate oxidase, EC 1.4.3.5
   H2O + O2 + Pyridoxamine 5'-phosphate → Hydrogen peroxide + Ammonium + Pyridoxal 5'-phosphate  (cytosol)
   Genes: pdxH [b1638]

40. Alanine transaminase
   L-Alanine + Pyridoxal 5'-phosphate → Pyridoxamine 5'-phosphate + Pyruvate  (cytosol)
   Genes: ltaE [b0870] or glyA [b2551]

41. Pyridoxal 5-phosphate phosphatase, EC 3.1.3.74
   H2O + Pyridoxal 5'-phosphate → Phosphate + Pyridoxal  (cytosol)

42. Pyridoxal kinase, EC 2.7.1.35
   ATP + Pyridoxal → ADP + H+ + Pyridoxal 5'-phosphate  (cytosol)
   Genes: pdxK [b2418] or pdxY [b1636]

43. Pyridoxine 5'-phosphate oxidase, EC 1.4.3.5
   O2 + Pyridoxine 5'-phosphate → Hydrogen peroxide + Pyridoxal 5'-phosphate  (cytosol)
   Genes: pdxH [b1638]

44. Pyridoxine 5-phosphate phosphatase, EC 3.1.3.74
   H2O + Pyridoxine 5'-phosphate → Phosphate + Pyridoxine  (cytosol)

45. Pyridoxine kinase, EC 2.7.1.35
   ATP + Pyridoxine → ADP + H+ + Pyridoxine 5'-phosphate  (cytosol)
   Genes: pdxK [b2418]

46. Thiazole phosphate synthesis
   ATP + L-Cysteine + 1-deoxy-D-xylulose 5-phosphate + L-Tyrosine → 4-Hydroxy-benzyl alcohol + 4-Methyl-5-(2-phosphoethyl)-thiazole + L-Alanine + AMP + CO2 + H2O + H+ + Diphosphate  (cytosol)
   Genes: (thiG [b3991] and thiH [b3990]) and thiS [b4407] and thiI [b0423] and thiF [b3992] and iscS [b2530]

47. Thiamine-phosphate diphosphorylase, EC 2.5.1.3
   2-Methyl-4-amino-5-hydroxymethylpyrimidine diphosphate + 4-Methyl-5-(2-phosphoethyl)-thiazole + H+ → Diphosphate + Thiamin monophosphate  (cytosol)
   Genes: thiE [b3993]

48. Thiamine-phosphate kinase, EC 2.7.4.16
   ATP + Thiamin monophosphate → ADP + Thiamine diphosphate  (cytosol)
   Genes: thiL [b0417]

49. 2-oxoglutarate decarboxylase, EC 4.1.1.71
   2-Oxoglutarate + H+ + Thiamine diphosphate → CO2 + Succinate semialdehyde-thiamin diphosphate anion  (cytosol)
   Genes: menD [b2264]

50. 2-succinyl-6-hydroxy-2,4-cyclohexadiene 1-carboxylate synthase
   Isochorismate + Succinate semialdehyde-thiamin diphosphate anion → 2-Succinyl-6-hydroxy-2,4-cyclohexadiene-1-carboxylate + Pyruvate + Thiamine diphosphate  (cytosol)
   Genes: menD [b2264]

51. O-succinylbenzoate-CoA synthase, EC 4.2.1.113
   2-Succinyl-6-hydroxy-2,4-cyclohexadiene-1-carboxylate → H2O + O-Succinylbenzoate  (cytosol)
   Genes: menC [b2261]

52. O-succinylbenzoate-CoA ligase, EC 6.2.1.26
   ATP + CoA + O-Succinylbenzoate → AMP + Diphosphate + O-Succinylbenzoyl-CoA  (cytosol)
   Genes: menE [b2260]

53. Naphthoate synthase, EC 4.1.3.36
   O-Succinylbenzoyl-CoA → CoA + 1,4-Dihydroxy-2-naphthoate  (cytosol)
   Genes: menB [b2262]

54. Thiamin pyrophosphatase, EC 3.6.1, 3.6.1.-, 3.6.1.15
   H2O + Thiamine diphosphate → H+ + Phosphate + Thiamin monophosphate  (cytosol)
   Genes: nudJ [b1134]

55. 8-amino-7-oxononanoate synthase, EC 2.3.1.47
   L-Alanine + H+ + Pimeloyl-CoA ⇌ 8-Amino-7-oxononanoate + CO2 + CoA  (cytosol)
   Genes: bioF [b0776]

56. Adenosylmethionine-8-amino-7-oxononanoate transaminase, EC 2.6.1.62
   8-Amino-7-oxononanoate + S-Adenosyl-L-methionine ⇌ S-Adenosyl-4-methylthio-2-oxobutanoate + 7,8-Diaminononanoate  (cytosol)
   Genes: bioA [b0774]

57. Dethiobiotin synthase, EC 6.3.3.3
   ATP + CO2 + 7,8-Diaminononanoate → ADP + Dethiobiotin + 3 H+ + Phosphate  (cytosol)
   Genes: bioD [b0778]

58. Biotin synthase, EC 2.8.1.6
   S-Adenosyl-L-methionine + Dethiobiotin + Sulfur → Biotin + 5'-Deoxyadenosine + H+ + L-Methionine  (cytosol)
   Genes: bioB [b0775]

59. 5'-deoxyadenosine nuclosidase
   5'-Deoxyadenosine + H2O → 5'-deoxyribose + Adenine  (cytosol)
   Genes: mtn [b0159]

60. Gamma-glutamylcysteine synthetase, EC 6.3.2.2
   ATP + L-Cysteine + L-Glutamate → ADP + Gamma-L-Glutamyl-L-cysteine + H+ + Phosphate  (cytosol)
   Genes: gshA [b2688]

61. Glutathione synthetase, EC 6.3.2.3
   ATP + Gamma-L-Glutamyl-L-cysteine + Glycine → ADP + Reduced glutathione + H+ + Phosphate  (cytosol)
   Genes: gshB [b2947]

62. Formaldehyde glutathione ligase (spontaneous), EC 4.4.1.22
   Formaldehyde + Reduced glutathione ⇌ Hydroxymethylglutathione  (cytosol)
   Genes: none (spontaneous)

63. Formaldehyde dehydrogenase, EC 1.1.1, 1.1.1.284
   Hydroxymethylglutathione + NAD+ ⇌ S-Formylglutathione + H+ + NADH  (cytosol)
   Genes: frmA [b0356]

64. S-Formylglutathione hydralase, EC 3.1.2.12
   S-Formylglutathione + H2O → Formate + Reduced glutathione + H+  (cytosol)
   Genes: yeiG [b2154] or frmB [b0355]

65. Glutathione oxidoreductase, EC 1.8.1.7
   Oxidized glutathione + H+ + NADPH ⇌ 2 Reduced glutathione + NADP+  (cytosol)
   Genes: gor [b3500]

66. Glutamyl-tRNA synthetase, EC 6.1.1, 6.1.1.17, 6.1.1.24
   ATP + L-Glutamate + TRNA (Glu) → AMP + L-Glutamyl-tRNA(Glu) + Diphosphate  (cytosol)
   Genes: gltX [b2400]

67. Glutamyl-tRNA reductase, EC 1.2.1.70
   L-Glutamyl-tRNA(Glu) + H+ + NADPH → L-Glutamate 1-semialdehyde + NADP+ + TRNA (Glu)  (cytosol)
   Genes: hemA [b1210]

68. Glutamate-1-semialdehyde aminotransferase, EC 5.4.3.8
   L-Glutamate 1-semialdehyde ⇌ 5-Amino-4-oxopentanoate  (cytosol)
   Genes: hemL [b0154]

69. Porphobilinogen synthase, EC 4.2.1.24
   2 5-Amino-4-oxopentanoate → 2 H2O + H+ + Porphobilinogen  (cytosol)
   Genes: hemB [b0369]

70. Hydroxymethylbilane synthase, EC 2.5.1.61, 4.3.1.8
   H2O + 4 Porphobilinogen → Hydroxymethylbilane + 4 Ammonium  (cytosol)
   Genes: hemC [b3805]

71. Uroporphyrinogen-III synthase, EC 4.2.1.75
   Hydroxymethylbilane → H2O + Uroporphyrinogen III  (cytosol)
   Genes: hemD [b3804]

72. Uroporphyrinogen methyltransferase, EC 2.1.1.107
   2 S-Adenosyl-L-methionine + Uroporphyrinogen III → 2 S-Adenosyl-L-homocysteine + Dihydrosirohydrochlorin + H+  (cytosol)
   Genes: hemX [b3803] or cysG [b3368]

73. Sirohydrochlorin dehydrogenase (NAD), EC 1.3.1.76
   Dihydrosirohydrochlorin + NAD+ → H+ + NADH + Sirohydrochlorin  (cytosol)
   Genes: cysG [b3368]

74. Sirohydrochlorin ferrochelatase, EC 4.99.1.4
   Fe2+ + Sirohydrochlorin → 3 H+ + Siroheme  (cytosol)
   Genes: cysG [b3368]

75. Uroporphyrinogen decarboxylase (uroporphyrinogen III), EC 4.1.1.37
   4 H+ + Uroporphyrinogen III → 4 CO2 + Coproporphyrinogen III  (cytosol)
   Genes: hemE [b3997]

76. Coproporphyrinogen oxidase (O2 required), EC 1.3.3.3
   Coproporphyrinogen III + 2 H+ + O2 → 2 CO2 + 2 H2O + Protoporphyrinogen IX  (cytosol)
   Genes: hemF [b2436]

77. Protoporphyrinogen oxidase (aerobic), EC 1.3.3.4
   1.5 O2 + Protoporphyrinogen IX → 3 H2O + Protoporphyrin  (cytosol)
   Genes: hemG [b3850]

78. Ferrochelatase, EC 4.99.1.1
   Fe2+ + Protoporphyrin → 2 H+ + Protoheme  (cytosol)
   Genes: hemH [b0475]

79. Protoporphyrinogen oxidase (anaerobic), EC 1.3.3.4
   3 Fumarate + Protoporphyrinogen IX → Protoporphyrin + 3 Succinate  (cytosol)
   Genes: hemG [b3850]

80. Oxygen Independent coproporphyrinogen-III oxidase, EC 1.3.98.3, 1.3.99.22
   2 S-Adenosyl-L-methionine + Coproporphyrinogen III → 2 CO2 + 2 5'-Deoxyadenosine + 2 L-Methionine + Protoporphyrinogen IX  (cytosol)
   Genes: hemN [b3867]

81. O-Phospho-4-hydroxy-L-threonine:2-oxoglutarate aminotransferase, EC 2.6.1.52
   L-Glutamate + 2-Oxo-3-hydroxy-4-phosphobutanoate ⇌ 2-Oxoglutarate + O-Phospho-4-hydroxy-L-threonine  (cytosol)
   Genes: serC [b0907]

82. 4-Hydroxy-L-threonine synthase, EC 4.2.3, 4.2.3.1
   H2O + O-Phospho-4-hydroxy-L-threonine → 4-Hydroxy-L-threonine + Phosphate  (cytosol)
   Genes: thrC [b0004]

83. 4-amino-2-methyl-5-phosphomethylpyrimidine synthetase
   5-amino-1-(5-phospho-D-ribosyl)imidazole + H2O + NAD+ → 4-Amino-2-methyl-5-phosphomethylpyrimidine + 2 Formate + 3 H+ + NADH  (cytosol)
   Genes: thiC [b3994]

84. Phosphomethylpyrimidine kinase, EC 2.7.4.7
   4-Amino-2-methyl-5-phosphomethylpyrimidine + ATP → 2-Methyl-4-amino-5-hydroxymethylpyrimidine diphosphate + ADP  (cytosol)
   Genes: thiD [b2103]

85. 2-Methyl-4-amino-5-hydroxymethylpyrimidine diphosphatase
   2-Methyl-4-amino-5-hydroxymethylpyrimidine diphosphate + H2O → 4-Amino-2-methyl-5-phosphomethylpyrimidine + H+ + Phosphate  (cytosol)
   Genes: cof [b0446] or nudJ [b1134]

86. Aspartate 1-decarboxylase, EC 4.1.1.11, 4.1.1.15
   L-Aspartate + H+ → Beta-Alanine + CO2  (cytosol)
   Genes: panD [b0131]

87. Pantothenate synthase, EC 6.3.2.1
   Beta-Alanine + ATP + (R)-Pantoate → AMP + H+ + (R)-Pantothenate + Diphosphate  (cytosol)
   Genes: panC [b0133]

88. Pantothenate kinase, EC 2.7.1.33
   ATP + (R)-Pantothenate → D-4'-Phosphopantothenate + ADP + H+  (cytosol)
   Genes: coaA [b3974]

89. Phosphopantothenate-cysteine ligase, EC 6.3.2.5
   D-4'-Phosphopantothenate + CTP + L-Cysteine → N-((R)-4-Phosphopantothenoyl)-L-cysteine + CMP + H+ + Diphosphate  (cytosol)
   Genes: dfp [b3639]

90. Phosphopantothenoylcysteine decarboxylase, EC 4.1.1.36
   N-((R)-4-Phosphopantothenoyl)-L-cysteine + H+ → CO2 + Pantetheine 4'-phosphate  (cytosol)
   Genes: dfp [b3639]

91. Pantetheine-phosphate adenylyltransferase, EC 2.7.7.3
   ATP + H+ + Pantetheine 4'-phosphate → Dephospho-CoA + Diphosphate  (cytosol)
   Genes: coaD [b3634]

92. Dephospho-CoA kinase, EC 2.7.1.24
   ATP + Dephospho-CoA → ADP + CoA + H+  (cytosol)
   Genes: coaE [b0103]

93. Triphosphoribosyl-dephospho-CoA synthase, EC 2.4.2.52
   ATP + Dephospho-CoA → 2'-(5''-triphosphoribosyl)-3'-dephospho-CoA + Adenine  (cytosol)
   Genes: citG [b0613]

94. L-aspartate oxidase
   L-Aspartate + Ubiquinone-8 → H+ + Iminoaspartate + Ubiquinol-8  (cytosol)
   Genes: nadB [b2574]

95. Quinolinate synthase, EC 2.5.1.72
   Dihydroxyacetone phosphate + Iminoaspartate → 2 H2O + Phosphate + Quinolinate  (cytosol)
   Genes: nadA [b0750]

96. Nicotinate-nucleotide diphosphorylase (carboxylating), EC 2.4.2.19
   2 H+ + 5-Phospho-alpha-D-ribose 1-diphosphate + Quinolinate → CO2 + Nicotinate D-ribonucleotide + Diphosphate  (cytosol)
   Genes: nadC [b0109]

97. Nicotinate-nucleotide dimethylbenzimidazole phosphoribosyltransferase, EC 2.4.2.21
   5,6-Dimethylbenzimidazole + Nicotinate D-ribonucleotide → N1-(5-Phospho-alpha-D-ribosyl)-5,6-dimethylbenzimidazole + H+ + Nicotinate  (cytosol)
   Genes: cobT [b1991]

98. Alpha-ribazole 5-phosphate phosphatase, EC 3.1.3.73
   N1-(5-Phospho-alpha-D-ribosyl)-5,6-dimethylbenzimidazole + H2O → Phosphate + N1-(alpha-D-ribosyl)-5,6-dimethylbenzimidazole  (cytosol)
   Genes: cobC [b0638]

99. Adenosylcobalamin 5'-phosphate synthase, EC 2.7.8.26
   Adenosine-GDP-cobinamide + N1-(alpha-D-ribosyl)-5,6-dimethylbenzimidazole → Adenosylcobalamin + GMP + H+  (cytosol)
   Genes: cobS [b1992]

100. Cob(I)alamin adenosyltransferase, EC 2.5.1.17
   ATP + Cob(I)alamin + H+ ⇌ Adenosylcobalamin + Inorganic triphosphate  (cytosol)
   Genes: btuR [b1270]

101. Cobinamide adenyltransferase, EC 2.5.1.17
   ATP + Cobinamide + H+ ⇌ Adenosyl cobinamide + Inorganic triphosphate  (cytosol)
   Genes: btuR [b1270]

102. Adenosyl cobinamide kinase, EC 2.7.1.156
   Adenosyl cobinamide + ATP → Adenosyl cobinamide phosphate + ADP + H+  (cytosol)
   Genes: cobU [b1993]

103. Adenosyl cobinamide phosphate guanyltransferase, EC 2.7.7.62
   Adenosyl cobinamide phosphate + GTP + H+ → Adenosine-GDP-cobinamide + Diphosphate  (cytosol)
   Genes: cobU [b1993]

104. Nicotinic acid mononucleotide pyrophosphorylase, EC 6.3.4.21
   ATP + H2O + Nicotinate + 5-Phospho-alpha-D-ribose 1-diphosphate → ADP + Nicotinate D-ribonucleotide + Phosphate + Diphosphate  (cytosol)
   Genes: pncB [b0931]

105. L-aspartate oxidase
   L-Aspartate + Menaquinone 8 → H+ + Iminoaspartate + Menaquinol 8  (cytosol)
   Genes: nadB [b2574]

106. L-aspartate oxidase, EC 1.5.99
   L-Aspartate + Fumarate → H+ + Iminoaspartate + Succinate  (cytosol)
   Genes: nadB [b2574]

107. L-aspartate oxidase, EC 1.4.3.16
   L-Aspartate + O2 → Hydrogen peroxide + H+ + Iminoaspartate  (cytosol)
   Genes: nadB [b2574]

108. Biotin sulfoxide reductase
   D-biotin d-sulfoxide + H+ + NADH → Biotin + H2O + NAD+  (cytosol)
   Genes: bisC [b3551]

109. Biotin sulfoxide reductase, EC 1.-.-.-
   D-biotin d-sulfoxide + H+ + NADPH → Biotin + H2O + NADP+  (cytosol)
   Genes: bisC [b3551]

110. Chorismate pyruvate lyase, EC 4.1.3.40
   Chorismate → 4-Hydroxybenzoate + Pyruvate  (cytosol)
   Genes: ubiC [b4039]

111. 3,4-Dihydroxy-2-butanone-4-phosphate synthase, EC 4.1.99.12
   D-Ribulose 5-phosphate → 3,4-dihydroxy-2-butanone 4-phosphate + Formate + H+  (cytosol)
   Genes: ribB [b3041]

112. Riboflavin synthase, EC 2.5.1.78, 2.5.1.9
   4-(1-D-Ribitylamino)-5-aminouracil + 3,4-dihydroxy-2-butanone 4-phosphate → 6,7-Dimethyl-8-(1-D-ribityl)lumazine + 2 H2O + Phosphate  (cytosol)
   Genes: ribC [b1662]

113. Riboflavin synthase, EC 2.5.1.9
   2 6,7-Dimethyl-8-(1-D-ribityl)lumazine → 4-(1-D-Ribitylamino)-5-aminouracil + Riboflavin  (cytosol)
   Genes: ribE [b0415]

114. Flavin reductase, EC 1.5.1.30, 1.5.1.41
   H+ + NADPH + Riboflavin → NADP+ + Reduced riboflavin  (cytosol)
   Genes: fre [b3844] or (cysJ [b2764] and cysI [b2763])

115. Flavin reductase (NAD), EC 1.5.1.36, 1.5.1.41
   H+ + NADH + Riboflavin → NAD+ + Reduced riboflavin  (cytosol)
   Genes: fre [b3844]

116. Riboflavin kinase, EC 2.7.1.26
   ATP + Riboflavin → ADP + FMN + H+  (cytosol)
   Genes: ribF [b0025]

117. FMN adenylyltransferase, EC 2.7.7.2
   ATP + FMN + H+ → FAD + Diphosphate  (cytosol)
   Genes: ribF [b0025]

118. FMN reductase, EC 1.5.1.-, 1.5.1.36, 1.5.1.39
   FMN + H+ + NADH → Reduced FMN + NAD+  (cytosol)
   Genes: fre [b3844] or ssuE [b0937]

119. FMN reductase, EC 1.5.1.-, 1.5.1.38, 1.5.1.39
   FMN + H+ + NADPH → Reduced FMN + NADP+  (cytosol)
   Genes: fre [b3844] or (cysJ [b2764] and cysI [b2763]) or ssuE [b0937]

120. 2,3-dihydroxybenzoylserine hydrolase
   2,3-dihydroxybenzoylserine + H2O → 2,3-Dihydroxybenzoate + L-Serine  (cytosol)

121. 2,3-dihydro-2,3-dihydroxybenzoate dehydrogenase, EC 1.3.1.28
   2,3-Dihydro-2,3-dihydroxybenzoate + NAD+ ⇌ 2,3-Dihydroxybenzoate + H+ + NADH  (cytosol)
   Genes: entA [b0596]

122. 2,3-dihydroxybenzoate adenylate synthase, EC 2.7.7.58
   2,3-Dihydroxybenzoate + ATP + H+ → (2,3-Dihydroxybenzoyl)adenylate + Diphosphate  (cytosol)
   Genes: entE [b0594]

123. Enterochelin synthase
   3 (2,3-Dihydroxybenzoyl)adenylate + 3 L-seryl-AMP → 6 AMP + Enterochelin + 9 H+  (cytosol)
   Genes: entD [b0583]

124. (L-seryl)adenylate synthase
   ATP + H+ + L-Serine ⇌ Diphosphate + L-seryl-AMP  (cytosol)
   Genes: entF [b0586]

125. 1-Deoxy-D-xylulose kinase, EC 2.7.1
   ATP + 1-deoxy-D-xylulose → ADP + 1-deoxy-D-xylulose 5-phosphate + H+  (cytosol)
   Genes: xylB [b3564]

126. Erythrose 4-phosphate dehydrogenase, EC 1.2.1.72
   D-Erythrose 4-phosphate + H2O + NAD+ ⇌ 4-Phospho-D-erythronate + 2 H+ + NADH  (cytosol)
   Genes: epd [b2927]

127. Erythronate 4-phosphate (4per) dehydrogenase, EC 1.1.1.290
   4-Phospho-D-erythronate + NAD+ ⇌ H+ + NADH + 2-Oxo-3-hydroxy-4-phosphobutanoate  (cytosol)
   Genes: pdxB [b2320]

128. FAD reductase, EC 1.5.1.36, 1.5.1.37, 1.5.1.45
   FAD + H+ + NADH → FADH2 + NAD+  (cytosol)
   Genes: fre [b3844]

129. FAD reductase, EC 1.5.1.30, 1.5.1.45
   FAD + H+ + NADPH → FADH2 + NADP+  (cytosol)
   Genes: cysJ [b2764] and cysI [b2763]

130. Fe(III) reduction
   FADH2 + 2 Fe3+ → FAD + 2 Fe2+ + 2 H+  (cytosol)
   Genes: fre [b3844]

131. GDP diphosphokinase, EC 2.7.6.5
   ATP + GDP → AMP + H+ + Guanosine 3',5'-bis(diphosphate)  (cytosol)
   Genes: relA [b2784] or spoT [b3650]

132. Guanosine-3',5'-bis(diphosphate) 3'-diphosphatase, EC 3.1.7.2
   H2O + Guanosine 3',5'-bis(diphosphate) → GDP + Diphosphate  (cytosol)
   Genes: spoT [b3650]

133. Glutathione hydralase (periplasmic), EC 3.4.19, 3.4.19.13
   Reduced glutathione + H2O → Cys-Gly + L-Glutamate  (periplasm)
   Genes: ggt [b3447]

134. GTP cyclohydrolase I, EC 3.5.4.16
   GTP + H2O → 2-Amino-4-hydroxy-6-(erythro-1,2,3-trihydroxypropyl)dihydropteridine triphosphate + Formate + H+  (cytosol)
   Genes: folE [b2153]

135. Dihydroneopterin triphosphate 2'-epimerase, EC 5.1.99.
   2-Amino-4-hydroxy-6-(erythro-1,2,3-trihydroxypropyl)dihydropteridine triphosphate ⇌ Dihydromonapterin-triphosphate  (cytosol)
   Genes: folX [b2303]

136. Dihydroneopterin triphosphate pyrophosphatase, EC 3.6.1.67
   2-Amino-4-hydroxy-6-(erythro-1,2,3-trihydroxypropyl)dihydropteridine triphosphate + H2O → Dihydroneopterin monophosphate + H+ + Diphosphate  (cytosol)
   Genes: mutT [b0099] or nudB [b1865]

137. Dihydroneopterin monophosphate dephosphorylase, EC 3.6.1, 3.6.1.-
   Dihydroneopterin monophosphate + H2O → Dihydroneopterin + Phosphate  (cytosol)

138. Dihydroneopterin aldolase reversible, EC 4.1.2.25
   Dihydroneopterin → 6-hydroxymethyl dihydropterin + Glycolaldehyde  (cytosol)
   Genes: folB [b3058]

139. 6-hydroxymethyl-dihydropterin pyrophosphokinase, EC 2.7.6.3
   6-hydroxymethyl dihydropterin + ATP → 6-hydroxymethyl-dihydropterin pyrophosphate + AMP + H+  (cytosol)
   Genes: folK [b0142]

140. GTP cyclohydrolase II (25drapp), EC 3.5.4.25
   GTP + 3 H2O → 2,5-Diamino-6-(ribosylamino)-4-(3H)-pyrimidinone 5'-phosphate + Formate + 2 H+ + Diphosphate  (cytosol)
   Genes: ribA [b1277]

141. Diaminohydroxyphosphoribosylaminopryrimidine deaminase (25drapp), EC 3.5.4.26
   2,5-Diamino-6-(ribosylamino)-4-(3H)-pyrimidinone 5'-phosphate + H2O + H+ → 5-Amino-6-(5'-phosphoribosylamino)uracil + Ammonium  (cytosol)
   Genes: ribD [b0414]

142. 5-amino-6-(5-phosphoribosylamino)uracil reductase, EC 1.1.1.193
   5-Amino-6-(5'-phosphoribosylamino)uracil + H+ + NADPH → 5-Amino-6-(5'-phosphoribitylamino)uracil + NADP+  (cytosol)
   Genes: ribD [b0414]

143. Pyrimidine phosphatase, EC 3.1.3.-, 3.1.3.104
   5-Amino-6-(5'-phosphoribitylamino)uracil + H2O → 4-(1-D-Ribitylamino)-5-aminouracil + Phosphate  (cytosol)

144. GTP diphosphokinase, EC 2.7.6.5
   ATP + GTP → AMP + Guanosine 3'-diphosphate 5'-triphosphate + H+  (cytosol)
   Genes: relA [b2784]

145. Guanosine-5'-triphosphate,3'-diphosphate diphosphatase, EC 3.6.1.11, 3.6.1.40
   Guanosine 3'-diphosphate 5'-triphosphate + H2O → H+ + Phosphate + Guanosine 3',5'-bis(diphosphate)  (cytosol)
   Genes: gpp [b3779]

146. Hydroxyethylthiazole kinase, EC 2.7.1.50
   4-Methyl-5-(2-hydroxyethyl)-thiazole + ATP → 4-Methyl-5-(2-phosphoethyl)-thiazole + ADP + H+  (cytosol)
   Genes: thiM [b2104]

147. Hydroxymethylpyrimidine kinase (ATP), EC 2.7.1.49
   4-Amino-5-hydroxymethyl-2-methylpyrimidine + ATP → 4-Amino-2-methyl-5-phosphomethylpyrimidine + ADP + H+  (cytosol)
   Genes: thiD [b2103] or pdxK [b2418]

148. Isochorismate synthase, EC 5.4.4.2
   Chorismate ⇌ Isochorismate  (cytosol)
   Genes: menF [b2265]

149. Isochorismatase, EC 3.3.2.1
   H2O + Isochorismate → 2,3-Dihydro-2,3-dihydroxybenzoate + Pyruvate  (cytosol)
   Genes: entB [b0595]

150. Isochorismate synthase, EC 5.4.4.2
   Chorismate → Isochorismate  (cytosol)
   Genes: entC [b0593]

151. 3-methyl-2-oxobutanoate hydroxymethyltransferase, EC 2.1.2.11
   3-Methyl-2-oxobutanoate + H2O + 5,10-Methylenetetrahydrofolate → 2-Dehydropantoate + 5,6,7,8-Tetrahydrofolate  (cytosol)
   Genes: panB [b0134]

152. 2-dehydropantoate 2-reductase, EC 1.1.1.169
   2-Dehydropantoate + H+ + NADPH → NADP+ + (R)-Pantoate  (cytosol)
   Genes: panE [b0425] or ilvC [b3774]

153. NAD diphosphatase, EC 3.6.1.22, 3.6.1.9
   H2O + NAD+ → AMP + 2 H+ + NMN  (cytosol)
   Genes: nudC [b3996] or ligA [b2411]

154. Nicotinamide-nucleotide adenylyltransferase, EC 2.7.7.1, 2.7.7.18
   ATP + H+ + NMN → NAD+ + Diphosphate  (cytosol)
   Genes: nadR [b4390] or nadD [b0639]

155. Nicotinamide-nucleotide amidase, EC 3.5.1.42
   H2O + NMN → Ammonium + Nicotinate D-ribonucleotide  (cytosol)

156. NMN nucleosidase, EC 3.2.2.14
   H2O + NMN → H+ + Nicotinamide + Alpha-D-Ribose 5-phosphate  (cytosol)

157. Nicotinamidase, EC 3.5.1.19
   H2O + Nicotinamide → Nicotinate + Ammonium  (cytosol)
   Genes: pncA [b1768]

158. NAD kinase, EC 2.7.1.23
   ATP + NAD+ → ADP + H+ + NADP+  (cytosol)
   Genes: nadK [b2615]

159. NAD nucleosidase, EC 3.2.2.5, 3.2.2.6, 3.5.1.-
   H2O + NAD+ → ADPribose + H+ + Nicotinamide  (cytosol)

160. NADP phosphatase, EC 3.1.3.-, 3.1.3.1, 3.1.3.2
   H2O + NADP+ → NAD+ + Phosphate  (cytosol)

161. NAD synthase (nh3), EC 6.3.1.5, 6.3.5.1
   ATP + Deamino-NAD+ + Ammonium → AMP + H+ + NAD+ + Diphosphate  (cytosol)
   Genes: nadE [b1740]

162. Thiamine kinase, EC 2.7.1.89
   ATP + Thiamin → ADP + H+ + Thiamin monophosphate  (cytosol)
   Genes: thiK [b1106]